Exchange and demand reactions in Lactobacillus crispatus
Subsystem of Lactobacillus crispatus strain UMNLC20 (Tjmoutinho/Lactobacillus), a genome-scale metabolic model of Lactobacillus crispatus. It holds 92 reactions.

Boundary reactions, extracellular, both ways: H+; L-methionine R-oxide; Pb; Glycine; L-alanylglycine; ala-L-Thr-L; ala-L-glu-L; Salicin; Cd2+; GLUM; D-Fructose; Glycerol-3-phosphate; H2O; Cu2+; D-Mannitol; Cys-Gly; Maltose; Glycerol; Gly-Met; Phosphate; L-Methionine; Zn2+; ala-L-asp-L; Sucrose; Dulcose; Gly-Phe; D-Serine; L-Glutamate; GABA; L-Serine; D-Methionine; N-Acetyl-D-glucosamine; Gly-Cys; Ursin; XAN; Gly-Gln; Riboflavin; Amylotriose; Sorbitol; D-Alanine; Mg; L-Malate; Na+; D-Mannose; Gly-Tyr; fe3; Co2+; L-Methionine S-oxide; 2-Oxoglutarate; Hg2+; Ala-Leu; gly-asp-L; D-Glucose; TRHL; HYXN; gly-pro-L; Maltohexaose; Gly-Leu; O2; gly-glu-L; Ala-Gln; Uracil; L-Glutamine; met-L-ala-L; gly-asn-L; K+; Ala-His; Thiamin; CELB; CO2; Menaquinone 7; Folate; Putrescine; Heme; Ca2+; Dephospho-CoA; L-Isoleucine; L-Arginine; Sulfate; L-Lysine; Spermidine; L-Tryptophan; Guanosine; Cl-; L-Valine; Mn2+; ocdca; Cobinamide; NADP; CoA; meso-2,6-Diaminopimelate.
Boundary reactions, cytosol, both ways: Biomass.